876091.0 (lanl/friendlyNets): Glycerophospholipid metabolism
Organism: uncultured Oscillibacter sp.
5 reactions and 2 genes.
The model file names no subsystems; reactions are grouped by the subsystem or pathway that their identifiers have in BiGG, VMH, KEGG or MetaCyc, so a group may be only a fragment of its pathway.

reaction | equation | compartment | EC | gene rule | PMID
sn-Glycero-3-phosphocholine glycerophosphohydrolase | Glycerophosphocholine + H2O => Choline + H+ + Glycerol-3-phosphate | cytosol | 3.1.4.2, 3.1.4.46 | SCJ92902.1 | -
sn-Glycerol-3-phosphate:NADP+ 2-oxidoreductase | NADP + Glycerol-3-phosphate <=> Glycerone-phosphate + NADPH + H+ | cytosol | 1.1.1.94 | SCJ79377.1 | -
sn-Glycerol-3-phosphate:NAD+ 2-oxidoreductase | NAD + Glycerol-3-phosphate <=> NADH + H+ + Glycerone-phosphate | cytosol | 1.1.1.8, 1.1.1.94 | SCJ79377.1 | -
CDPglycerol phosphoglycerohydrolase | CMP + 2 H+ + Glycerol-3-phosphate => H2O + CDPglycerol | cytosol | 3.6.1.16 | - | -
sn-Glycero-3-phosphoethanolamine glycerophosphohydrolase | H2O + Glycerophosphoethanolamine => Aminoethanol + H+ + Glycerol-3-phosphate | cytosol | 3.1.4.2, 3.1.4.46 | SCJ92902.1 | -

Genes: SCJ79377.1, SCJ92902.1